One subsystem of AGORA2 Escherichia coli TW10119, a genome-scale metabolic model of Escherichia coli TW10119, version 2.01: 27 reactions and 17 genes.

1. oxidoreductase, EC 1.14.13.-
   2-Octaprenyl-3-methyl-6-methoxy-1,4-benzoquinone + NADPH + O2 => H2O + NADP+ + 2-Octaprenyl-3-methyl-5-hydroxy-6-methoxy-1,4-benzoquinone  (cytosol)
   Genes: 1005522.3.1192_16.peg

2. 3-demethylubiquinone-9 3-o-methyltransferase, EC 2.1.1.64
   S-Adenosyl-L-methionine + 2-Octaprenyl-3-methyl-5-hydroxy-6-methoxy-1,4-benzoquinone <=> S-Adenosyl-L-homocysteine + Ubiquinone-8  (cytosol)
   Genes: 1005522.3.3496_11.peg or 1005522.3.3496_11.peg

3. S-adenosylmethione,2-demthylmenaquinone methyltransferase (menaquinone 7)
   S-Adenosyl-L-homocysteine + Menaquinol 7 + NADP+ => 2-Demethylmenaquinone 7 + S-Adenosyl-L-methionine + NADPH  (cytosol)

4. 1,4-dihydroxy-2-naphthoate polyprenyltransferase, EC 2.5.1.74
   2-Demethylmenaquinone 7 + CO2 + NADH + Diphosphate => 1,4-Dihydroxy-2-naphthoate + all-trans-Heptaprenyl diphosphate + NAD+  (cytosol)

5. 1,4-dihydroxy-2-naphthoate octaprenyltransferase
   1,4-Dihydroxy-2-naphthoate + all-trans-Octaprenyl diphosphate => 2-Demethylmenaquinone 8 + CO2 + H+ + Diphosphate  (cytosol)
   Genes: 1005522.3.5549.peg

6. S-adenosylmethione:2-demthylmenaquinone methyltransferase (menaquinone 8)
   2-Demethylmenaquinone 8 + S-Adenosyl-L-methionine <=> S-Adenosyl-L-homocysteine + H+ + Menaquinone 8  (cytosol)
   Genes: 1005522.3.5442.peg

7. 1,4-dihydroxy-2-naphthoate octaprenyltransferase, EC 2.5.1.74
   1,4-Dihydroxy-2-naphthoate + H+ + all-trans-Octaprenyl diphosphate => 2-Demethylmenaquinol 8 + CO2 + Diphosphate  (cytosol)

8. S-adenosylmethione:2-demthylmenaquinole methyltransferase (menaquinone 8), EC 2.1.1.163
   2-Demethylmenaquinol 8 + S-Adenosyl-L-methionine => S-Adenosyl-L-homocysteine + H+ + Menaquinol 8  (cytosol)

9. 3-Dimethylubiquinonol 3-methyltransferase, EC 2.1.1.64
   2-Octaprenyl-3-methyl-5-hydroxy-6-methoxy-1,4-benzoquinol + S-Adenosyl-L-methionine => S-Adenosyl-L-homocysteine + H+ + Ubiquinol-8  (cytosol)

10. 2-octaprenyl-6-hydroxyphenol methylase, EC 2.1.1.222, 2.1.1.64
   2-Octaprenyl-6-hydroxyphenol + S-Adenosyl-L-methionine => 2-Octaprenyl-6-methoxyphenol + S-Adenosyl-L-homocysteine + H+  (cytosol)
   Genes: 1005522.3.3496_11.peg or 1005522.3.3496_11.peg

11. 2-octaprenyl-6-methoxyphenol hydroxylase, EC 1.14.13.-
   2-Octaprenyl-6-methoxyphenol + O2 => 2-Octaprenyl-6-methoxy-1,4-benzoquinone + H2O  (cytosol)
   Genes: 1005522.3.4381.peg

12. 2-octaprenyl-6-methoxyphenol hydroxylase (anaerobic), EC 1.14.13.-
   2-Octaprenyl-6-methoxyphenol + 2 ATP + 3 H2O + NAD+ => 2-Octaprenyl-6-methoxy-1,4-benzoquinol + 2 ADP + 3 H+ + NADH + 2 phosphate  (cytosol)

13. 2-Octaprenyl-6-methoxy-benzoquinol methylase, EC 2.1.1.201
   2-Octaprenyl-6-methoxy-1,4-benzoquinol + S-Adenosyl-L-methionine => 2-Octaprenyl-3-methyl-6-methoxy- 1,4-benzoquinol + S-Adenosyl-L-homocysteine + H+  (cytosol)

14. 2-Octaprenyl-3-methyl-6-methoxy-1,4-benzoquinol hydroxylase (anaerobic), EC 1.14.13.-
   2-Octaprenyl-3-methyl-6-methoxy- 1,4-benzoquinol + 2 ATP + 3 H2O + NAD+ => 2-Octaprenyl-3-methyl-5-hydroxy-6-methoxy-1,4-benzoquinol + 2 ADP + 3 H+ + NADH + 2 phosphate  (cytosol)

15. Chorismate pyruvate lyase, EC 4.1.3.40
   chorismate => 4-hydroxybenzoate + Pyruvate  (cytosol)
   Genes: 1005522.3.5664_1.peg

16. Hydroxybenzoate octaprenyltransferase, EC 2.5.1.39
   4-hydroxybenzoate + all-trans-Octaprenyl diphosphate => 3-Octaprenyl-4-hydroxybenzoate + Diphosphate  (cytosol)
   Genes: 1005522.3.5665_4.peg

17. Octaprenyl-hydroxybenzoate decarboxylase, EC 4.1.1.-
   3-Octaprenyl-4-hydroxybenzoate + H+ => 2-Octaprenylphenol + CO2  (cytosol)
   Genes: 1005522.3.5450_6.peg

18. 2-Octaprenylphenol hydroxylase (anaerobic)
   2-Octaprenylphenol + 2 ATP + 3 H2O + NAD+ => 2-Octaprenyl-6-hydroxyphenol + 2 ADP + 3 H+ + NADH + 2 phosphate  (cytosol)

19. 2 succinyl 6 hydroxy 2 4 cyclohexadiene 1 carboxylate synthase, EC 4.2.99.20, 2.2.1.9
   2-Oxoglutarate + H+ + Isochorismate <=> 2-Succinyl-6-hydroxy-2,4-cyclohexadiene-1-carboxylate + CO2 + Pyruvate  (cytosol)

20. O-succinylbenzoate-CoA synthase, EC 4.2.1.-
   2-Succinyl-6-hydroxy-2,4-cyclohexadiene-1-carboxylate => H2O + o-Succinylbenzoate  (cytosol)
   Genes: 1005522.3.3530.peg

21. o-succinylbenzoate-CoA ligase, EC 6.2.1.26
   ATP + CoA + o-Succinylbenzoate => AMP + Diphosphate + O-Succinylbenzoyl-CoA  (cytosol)
   Genes: 1005522.3.3529.peg

22. 1,4-dihydroxy-2-naphthoyl-CoA synthase
   H+ + O-Succinylbenzoyl-CoA => 1,4-Dihydroxy-2-naphthoyl-CoA + H2O  (cytosol)
   Genes: ECTW10119_RS09845

23. 1,4-dihydroxy-2-naphthoyl-CoA hydrolase
   1,4-Dihydroxy-2-naphthoyl-CoA + H2O => CoA + 1,4-Dihydroxy-2-naphthoate + H+  (cytosol)
   Genes: 1005522.3.2675.peg

24. naphthoate synthase, EC 4.1.3.36
   O-Succinylbenzoyl-CoA => CoA + 1,4-Dihydroxy-2-naphthoate  (cytosol)
   Genes: 1005522.3.3531.peg

25. isochorismate synthase, EC 5.4.99.6
   chorismate <=> Isochorismate  (cytosol)
   Genes: 1005522.3.1115.peg or 1005522.3.3534.peg

26. 2-succinyl-5-enolpyruvyl-6-hydroxy-3-cyclohexene-1-carboxylic-acid synthase, EC 2.2.1.9
   2-Oxoglutarate + H+ + Isochorismate => 2-Succinyl-5-enolpyruvyl-6-hydroxy-3-cyclohexene-1-carboxylate + CO2  (cytosol)
   Genes: 1005522.3.3533.peg

27. 2-succinyl-6-hydroxy-2,4-cyclohexadiene-1-carboxylate synthase, EC 4.2.99.20
   2-Succinyl-5-enolpyruvyl-6-hydroxy-3-cyclohexene-1-carboxylate => 2-Succinyl-6-hydroxy-2,4-cyclohexadiene-1-carboxylate + Pyruvate  (cytosol)
   Genes: 1005522.3.3532.peg

Genes: 1005522.3.1192_16.peg, 1005522.3.4381.peg, 1005522.3.5442.peg, 1005522.3.5664_1.peg, 1005522.3.5549.peg, ECTW10119_RS09845, 1005522.3.3496_11.peg, 1005522.3.5665_4.peg, 1005522.3.1115.peg, 1005522.3.3534.peg, 1005522.3.2675.peg, 1005522.3.3531.peg, 1005522.3.5450_6.peg, 1005522.3.3533.peg, 1005522.3.3532.peg, 1005522.3.3529.peg, 1005522.3.3530.peg

Subsystem: Ubiquinone and other terpenoid-quinone biosynthesis